Bacterial secretion system - Synechococcus sp. WH 8109
KEGG pathway syh03070
Organism: Synechococcus sp. WH 8109 (Prokaryotes > Bacteria > Cyanobacteriota > Synechococcus)
The steps and any description are KEGG's general ones. This genome's genes are matched to them by orthology.
Class: Environmental Information Processing > Membrane transport

Gram-negative bacteria secrete a wide range of proteins whose functions include biogenesis of organelles, such as pilli and flagella, nutrient acquisition, virulence, and efflux of drugs and other toxins. Six distinct secretion systems have been shown to mediate protein export through the inner and outer membranes of Gram-negative bacteria. These pathways are highly conserved throughout the Gram-negative bacterial species. In Gram-positive bacteria, secreted proteins are commonly translocated across the single membrane by the Sec pathway or the two-arginine (Tat) pathway.

## Genes
Syncc8109_0091: putative transporter component [K11003]
Syncc8109_0092: putative multidrug efflux ABC transporter [K11004]
secD (Syncc8109_1490): protein-export membrane protein SecD [K03072]
secF (Syncc8109_1489): SecF protein [K03074]
secE (Syncc8109_2583): SecE subunit of protein translocation complex [K03073]
Syncc8109_2247: preprotein translocase, SecG subunit [K03075]
secY (Syncc8109_0362): SecY protein [K03076]
yidC (Syncc8109_0636): putative inner membrane protein [K03217]
secA (Syncc8109_0094): preprotein translocase, SecA subunit [K03070; EC 7.4.2.8]
ftsY (Syncc8109_0012): signal recognition particle-docking protein FtsY [K03110]
ffh (Syncc8109_1847): signal recognition particle protein [K03106; EC 3.6.5.4]
tatA (Syncc8109_0263): twin-arginine translocation protein, TatA/E family [K03116]
tatC (Syncc8109_0689): Sec-independent protein translocase TatC [K03118]
